BF (cumbof/muODE): wax esters biosynthesis II
Organism: an organism or community that the file does not name
33 reactions and 4 genes.

1. Butanoate:CoA ligase (AMP-forming), EC 6.2.1.2, 6.2.1.3
   ATP + CoA + Butyrate => H+ + AMP + PPi + Butyryl-CoA  (cytosol)
   Genes: CR626927_1_305 or CR626927_1_3566 or CR626927_1_4193 or CR626927_1_453
   KEGG R01176; MetaNetX MNXR106852

2. Palmitate:CoA ligase (AMP-forming), EC 6.2.1.2, 6.2.1.3
   ATP + CoA + Palmitate => H+ + AMP + PPi + Palmitoyl-CoA  (cytosol)
   Genes: CR626927_1_305 or CR626927_1_3566 or CR626927_1_4193 or CR626927_1_453
   KEGG R01280; MetaNetX MNXR99153

3. FACOAL140(ISO), EC 6.2.1.2, 6.2.1.3
   ATP + CoA + fa1 => AMP + PPi + fa1coa  (cytosol)
   Genes: CR626927_1_305 or CR626927_1_3566 or CR626927_1_4193 or CR626927_1_453

4. FACOAL150(anteiso), EC 6.2.1.2, 6.2.1.3
   ATP + CoA + fa4 => AMP + PPi + fa4coa  (cytosol)
   Genes: CR626927_1_305 or CR626927_1_3566 or CR626927_1_4193 or CR626927_1_453

5. FACOAL150(ISO), EC 6.2.1.2, 6.2.1.3
   ATP + CoA + fa3 => AMP + PPi + fa3coa  (cytosol)
   Genes: CR626927_1_305 or CR626927_1_3566 or CR626927_1_4193 or CR626927_1_453

6. FACOAL160(ISO), EC 6.2.1.2, 6.2.1.3
   ATP + CoA + fa6 => AMP + PPi + fa6coa  (cytosol)
   Genes: CR626927_1_305 or CR626927_1_3566 or CR626927_1_4193 or CR626927_1_453

7. FACOAL170(anteiso), EC 6.2.1.2, 6.2.1.3
   ATP + CoA + fa12 => AMP + PPi + fa12coa  (cytosol)
   Genes: CR626927_1_305 or CR626927_1_3566 or CR626927_1_4193 or CR626927_1_453

8. FACOAL170(ISO), EC 6.2.1.2, 6.2.1.3
   ATP + CoA + fa11 => AMP + PPi + fa11coa  (cytosol)
   Genes: CR626927_1_305 or CR626927_1_3566 or CR626927_1_4193 or CR626927_1_453

9. acyl-coenzyme A ligase, EC 6.2.1.2, 6.2.1.3
   ATP + CoA + Myristic acid => H+ + AMP + PPi + Myristoyl-CoA  (cytosol)
   Genes: CR626927_1_305 or CR626927_1_3566 or CR626927_1_4193 or CR626927_1_453

10. fatty-acid-CoA ligase (decanoate transport via vectoral Co-A coupling), EC 6.2.1.2, 6.2.1.3
   ATP [cytosol] + CoA [cytosol] + H+ [extracellular space] + Decanoate [extracellular space] => 2 H+ [cytosol] + AMP [cytosol] + PPi [cytosol] + Decanoyl-CoA [cytosol]
   Genes: CR626927_1_305 or CR626927_1_3566 or CR626927_1_4193 or CR626927_1_453

11. fatty-acid-CoA ligase (dodecanoate transport via vectoral Co-A coupling), EC 6.2.1.2, 6.2.1.3
   ATP [cytosol] + CoA [cytosol] + H+ [extracellular space] + ddca [extracellular space] => 2 H+ [cytosol] + AMP [cytosol] + PPi [cytosol] + Lauroyl-CoA [cytosol]
   Genes: CR626927_1_305 or CR626927_1_3566 or CR626927_1_4193 or CR626927_1_453

12. fatty-acid-CoA ligase (tetradecanoate transport via vectoral Co-A coupling), EC 6.2.1.2, 6.2.1.3
   ATP [cytosol] + CoA [cytosol] + H+ [extracellular space] + Myristic acid [extracellular space] => 2 H+ [cytosol] + AMP [cytosol] + PPi [cytosol] + Myristoyl-CoA [cytosol]
   Genes: CR626927_1_305 or CR626927_1_3566 or CR626927_1_4193 or CR626927_1_453

13. fatty-acid-CoA ligase (tetradecenoate transport via vectoral Co-A coupling), EC 6.2.1.2, 6.2.1.3
   ATP [cytosol] + CoA [cytosol] + H+ [extracellular space] + tetradecenoate [extracellular space] => H+ [cytosol] + AMP [cytosol] + PPi [cytosol] + Tetradecenoyl-CoA [cytosol]
   Genes: CR626927_1_305 or CR626927_1_3566 or CR626927_1_4193 or CR626927_1_453

14. fatty-acid-CoA ligase (hexadecanoate transport via vectoral Co-A coupling), EC 6.2.1.2, 6.2.1.3
   ATP [cytosol] + CoA [cytosol] + H+ [extracellular space] + Palmitate [extracellular space] => 2 H+ [cytosol] + AMP [cytosol] + PPi [cytosol] + Palmitoyl-CoA [cytosol]
   Genes: CR626927_1_305 or CR626927_1_3566 or CR626927_1_4193 or CR626927_1_453

15. fatty-acid-CoA ligase (hexadecenoate transport via vectoral Co-A coupling), EC 6.2.1.2, 6.2.1.3
   ATP [cytosol] + CoA [cytosol] + H+ [extracellular space] + hexadecenoate [extracellular space] => H+ [cytosol] + AMP [cytosol] + PPi [cytosol] + Hexadecenoyl-CoA [cytosol]
   Genes: CR626927_1_305 or CR626927_1_3566 or CR626927_1_4193 or CR626927_1_453

16. fatty-acid-CoA ligase (octadecanoate transport via vectoral Co-A coupling), EC 6.2.1.2, 6.2.1.3
   ATP [cytosol] + CoA [cytosol] + H+ [extracellular space] + ocdca [extracellular space] => 2 H+ [cytosol] + AMP [cytosol] + PPi [cytosol] + strcoa [cytosol]
   Genes: CR626927_1_305 or CR626927_1_3566 or CR626927_1_4193 or CR626927_1_453

17. fatty-acid-CoA ligase (octadecenoate transport via vectoral Co-A coupling), EC 6.2.1.2, 6.2.1.3
   ATP [cytosol] + CoA [cytosol] + H+ [extracellular space] + octadecenoate [extracellular space] => H+ [cytosol] + AMP [cytosol] + PPi [cytosol] + Octadecenoyl-CoA [cytosol]
   Genes: CR626927_1_305 or CR626927_1_3566 or CR626927_1_4193 or CR626927_1_453

18. fatty-acid-CoA ligase (hexanoate transport via vectoral Co-A coupling), EC 6.2.1.2, 6.2.1.3
   ATP [cytosol] + CoA [cytosol] + H+ [extracellular space] + Hexanoate [extracellular space] => 2 H+ [cytosol] + AMP [cytosol] + PPi [cytosol] + Hexanoyl-CoA [cytosol]
   Genes: CR626927_1_305 or CR626927_1_3566 or CR626927_1_4193 or CR626927_1_453

19. fatty-acid-CoA ligase (octanoate transport via vectoral Co-A coupling), EC 6.2.1.2, 6.2.1.3
   ATP [cytosol] + CoA [cytosol] + H+ [extracellular space] + octanoate [extracellular space] => 2 H+ [cytosol] + AMP [cytosol] + PPi [cytosol] + Octanoyl-CoA [cytosol]
   Genes: CR626927_1_305 or CR626927_1_3566 or CR626927_1_4193 or CR626927_1_453

20. octanoyl-CoA ligase, EC 6.2.1.2, 6.2.1.3
   ATP + CoA + octanoate => H+ + AMP + PPi + Octanoyl-CoA  (cytosol)
   Genes: CR626927_1_305 or CR626927_1_3566 or CR626927_1_4193 or CR626927_1_453
   MetaNetX MNXR99205

21. fatty-acid--CoA ligase (octadecynoate), EC 6.2.1.2, 6.2.1.3
   ATP + CoA + octadecynoate => AMP + PPi + Octadecynoyl-CoA  (cytosol)
   Genes: CR626927_1_305 or CR626927_1_3566 or CR626927_1_4193 or CR626927_1_453

22. acyl-coenzyme A ligase, EC 6.2.1.2, 6.2.1.3
   ATP + CoA + ocdca => H+ + AMP + PPi + strcoa  (cytosol)
   Genes: CR626927_1_305 or CR626927_1_3566 or CR626927_1_4193 or CR626927_1_453
   MetaNetX MNXR99164

23. acyl-coenzyme A ligase, EC 6.2.1.2, 6.2.1.3
   ATP + CoA + ddca => H+ + AMP + PPi + Lauroyl-CoA  (cytosol)
   Genes: CR626927_1_305 or CR626927_1_3566 or CR626927_1_4193 or CR626927_1_453
   MetaNetX MNXR120051

24. fatty-acid--CoA ligase (decanoate), peroxisomal, EC 6.2.1.2, 6.2.1.3
   ATP + CoA + Decanoate => H+ + AMP + PPi + Decanoyl-CoA  (cytosol)
   Genes: CR626927_1_305 or CR626927_1_3566 or CR626927_1_4193 or CR626927_1_453
   MetaNetX MNXR118203

25. fatty-acid--CoA ligase (Iso-C16:1), EC 6.2.1.2, 6.2.1.3
   ATP + CoA + Fatty acid (Iso-C16:1) <=> H+ + AMP + PPi + Iso-C16:1 CoA  (cytosol)
   Genes: CR626927_1_305 or CR626927_1_3566 or CR626927_1_4193 or CR626927_1_453

26. fatty-acid--CoA ligase (anteiso-C17:1), EC 6.2.1.2, 6.2.1.3
   ATP + CoA + Fatty acid (Anteiso-C17:1) <=> H+ + AMP + PPi + Anteiso-C17:1 CoA  (cytosol)
   Genes: CR626927_1_305 or CR626927_1_3566 or CR626927_1_4193 or CR626927_1_453

27. fatty-acid--CoA ligase (Iso-C17:1), EC 6.2.1.2, 6.2.1.3
   ATP + CoA + Fatty acid (Iso-C17:1) <=> H+ + AMP + PPi + Iso-C17:1 CoA  (cytosol)
   Genes: CR626927_1_305 or CR626927_1_3566 or CR626927_1_4193 or CR626927_1_453

28. fatty-acid--CoA ligase (Iso-C14:0), EC 6.2.1.2, 6.2.1.3
   ATP + CoA + fa1 => AMP + PPi + Iso-C14:0 CoA  (cytosol)
   Genes: CR626927_1_305 or CR626927_1_3566 or CR626927_1_4193 or CR626927_1_453

29. fatty-acid--CoA ligase (anteiso-C15:0), EC 6.2.1.2, 6.2.1.3
   ATP + CoA + fa4 => AMP + PPi + Anteiso-C15:0 CoA  (cytosol)
   Genes: CR626927_1_305 or CR626927_1_3566 or CR626927_1_4193 or CR626927_1_453

30. fatty-acid--CoA ligase (Iso-C15:0), EC 6.2.1.2, 6.2.1.3
   ATP + CoA + fa3 => AMP + PPi + Iso-C15:0 CoA  (cytosol)
   Genes: CR626927_1_305 or CR626927_1_3566 or CR626927_1_4193 or CR626927_1_453

31. fatty-acid--CoA ligase (Iso-C16:0), EC 6.2.1.2, 6.2.1.3
   ATP + CoA + fa6 => AMP + PPi + Iso-C16:0 CoA  (cytosol)
   Genes: CR626927_1_305 or CR626927_1_3566 or CR626927_1_4193 or CR626927_1_453

32. fatty-acid--CoA ligase (Iso-C17:0), EC 6.2.1.2, 6.2.1.3
   ATP + CoA + fa11 => AMP + PPi + Iso-C17:0 CoA  (cytosol)
   Genes: CR626927_1_305 or CR626927_1_3566 or CR626927_1_4193 or CR626927_1_453

33. acyl coa transferase (c18:1(c9)), EC 6.2.1.2, 6.2.1.3
   ATP + CoA + Oleate => H+ + AMP + PPi + cis-octadec-9-enoyl-coa  (cytosol)
   Genes: CR626927_1_305 or CR626927_1_3566 or CR626927_1_4193 or CR626927_1_453
   MetaNetX MNXR122919